# De Novo Triacylglycerol Biosynthesis TG(14:1(9Z)/16:1(9Z)/20:4(5Z,8Z,11Z,14Z)) (SMP0064431, PW065441)

Organism: Mus musculus
Category: Metabolic

## Summary
A triglyceride (TG, triacylglycerol, TAG, or triacylglyceride) is an ester derived from glycerol and three fatty acids. Triglycerides are the main constituents of body fat in humans and other animals, as well as vegetable fat. They are also present in the blood to enable the bidirectional transference of adipose fat and blood glucose from the liver, and are a major component of human skin oils (Wikipedia). De novo biosynthesis of triglycerides is also known as the phosphatidic acid pathway, and it is mainly associated with the liver and adipose tissue. All membrane-localized enzymes are coloured dark green in the image. First, dihydroxyacetone phosphate (or glycerone phosphate) from glycolysis is used by the cytosolic enzyme glycerol-3-phosphate dehydrogenase [NAD(+)] to synthesize sn-glycerol 3-phosphate. Second, the mitochondrial outer membrane enzyme glycerol-3-phosphate acyltransferase esterifies an acyl-group to the sn-1 position of sn-glycerol 3-phosphate to form 1-acyl-sn-glycerol 3-phosphate (lysophosphatidic acid or LPA). The next three steps are localized to the endoplasmic reticulum membrane. The enzyme 1-acyl-sn-glycerol-3-phosphate acyltransferase converts LPA into phosphatidic acid (1,2-diacyl-sn-glycerol 3-phosphate) by esterifying an acyl-group to the sn-2 position of the glycerol backbone. Next, magnesium-dependent phosphatidate phosphatase catalyzes the conversion of phosphatidic acid into diacylglycerol. Last, the enzyme diacylglycerol O-acyltransferase synthesizes triacylglycerol from diacylglycerol and a fatty acyl-CoA.

## Steps
1. NADH + Dihydroxyacetone phosphate + Hydrogen Ion => NAD + Glycerol 3-phosphate; catalyst: Glycerol-3-phosphate dehydrogenase [NAD(+)], cytoplasmic (Gpd1)
2. Myristoleoyl-CoA + Glycerol 3-phosphate => Coenzyme A + LPA(14:1(9Z)/0:0); catalyst: Glycerol-3-phosphate acyltransferase 1, mitochondrial (Gpam)
3. Transport: LPA(14:1(9Z)/0:0) [Mitochondrial Outer Membrane] => LPA(14:1(9Z)/0:0) [Endoplasmic Reticulum Membrane]
4. LPA(14:1(9Z)/0:0) + Palmitoleyl-CoA => Coenzyme A + PA(14:1(9Z)/16:1(9Z)); catalyst: 1-acyl-sn-glycerol-3-phosphate acyltransferase beta (Agpat2)
5. PA(14:1(9Z)/16:1(9Z)) + Water => Phosphate + DG(14:1(9Z)/16:1(9Z)/0:0); catalyst: Phosphatidate phosphatase LPIN1 (Lpin1)
6. Arachidonyl-CoA + DG(14:1(9Z)/16:1(9Z)/0:0) => Coenzyme A + TG(14:1(9Z)/16:1(9Z)/20:4(5Z,8Z,11Z,14Z)); catalyst: Diacylglycerol O-acyltransferase 1 (Dgat1)

## Linked pathways
Glycolysis via Dihydroxyacetone phosphate

## Proteins
Diacylglycerol O-acyltransferase 1 (Dgat1, Q9Z2A7); Glycerol-3-phosphate acyltransferase 1, mitochondrial (Gpam, Q61586); Phosphatidate phosphatase LPIN1 (Lpin1, Q91ZP3); 1-acyl-sn-glycerol-3-phosphate acyltransferase beta (Agpat2, Q8K3K7); Glycerol-3-phosphate dehydrogenase [NAD(+)], cytoplasmic (Gpd1, P13707)

## Metabolites
Arachidonyl-CoA; Coenzyme A; DG(14:1(9Z)/16:1(9Z)/0:0); Dihydroxyacetone phosphate; Glycerol 3-phosphate; Hydrogen Ion; LPA(14:1(9Z)/0:0); Myristoleoyl-CoA; NAD; NADH; PA(14:1(9Z)/16:1(9Z)); Palmitoleyl-CoA; Phosphate; TG(14:1(9Z)/16:1(9Z)/20:4(5Z,8Z,11Z,14Z)); Water